# Metabolic pathways - Ruegeria sp. THAF33 (part 1 of 9)
KEGG pathway rut01100
Organism: Ruegeria sp. THAF33 (Prokaryotes > Bacteria > Alphaproteobacteria > Ruegeria)
The steps and any description are KEGG's general ones. This genome's genes are matched to them by orthology.
Class: Pathway map

Fatty acid biosynthesis, elongation (module M00083, complete in this genome)
Step 1: Acetyl-[acyl-carrier protein] + Malonyl-[acyl-carrier protein] <=> Acetoacetyl-[acp]. Acetyl-[acyl-carrier protein] + Malonyl-[acyl-carrier protein] <=> Acetoacetyl-[acp] + CO2 + Acyl-carrier protein (R04355, EC 2.3.1.179, 2.3.1.41). Catalysed by 3-oxoacyl-[acyl-carrier-protein] synthase I: fabB (FIU92_03135); 3-oxoacyl-[acyl-carrier-protein] synthase II: fabF2 (FIU92_09555).
Step 2: Acetoacetyl-[acp] <=> (3R)-3-Hydroxybutanoyl-[acyl-carrier protein]. (3R)-3-Hydroxybutanoyl-[acyl-carrier protein] + NADP+ <=> Acetoacetyl-[acp] + NADPH + H+ (R04533, EC 1.1.1.100). Catalysed by 3-oxoacyl-[acyl-carrier protein] reductase: fabG5 (FIU92_08755), fabG7 (FIU92_09575), fabG8 (FIU92_09745), tsaC2 (FIU92_15570).
Step 3: (3R)-3-Hydroxybutanoyl-[acyl-carrier protein] <=> But-2-enoyl-[acyl-carrier protein]. (3R)-3-Hydroxybutanoyl-[acyl-carrier protein] <=> But-2-enoyl-[acyl-carrier protein] + H2O (R04428, EC 4.2.1.59). Catalysed by 3-hydroxyacyl-[acyl-carrier protein] dehydratase / trans-2-decenoyl-[acyl-carrier protein] isomerase: fabA (FIU92_03140); 3-hydroxyacyl-[acyl-carrier-protein] dehydratase: fabZ (FIU92_07310).
Step 4: But-2-enoyl-[acyl-carrier protein] <=> Butyryl-[acp]. Butyryl-[acp] + NAD+ <=> But-2-enoyl-[acyl-carrier protein] + NADH + H+ (R04429, EC 1.3.1.9). Catalysed by enoyl-[acyl-carrier protein] reductase I: fabI1 (FIU92_03130), fabI2 (FIU92_08220). Alternatively: Butyryl-[acp] + NADP+ <=> But-2-enoyl-[acyl-carrier protein] + NADPH + H+ (R04430, EC 1.3.1.10). Catalysed by enoyl-[acyl-carrier protein] reductase I: fabI1, fabI2.
Step 5: Butyryl-[acp] + Malonyl-[acyl-carrier protein] <=> 3-Oxohexanoyl-[acp]. Butyryl-[acp] + Malonyl-[acyl-carrier protein] <=> 3-Oxohexanoyl-[acp] + CO2 + Acyl-carrier protein (R04952, EC 2.3.1.179, 2.3.1.41). Catalysed by 3-oxoacyl-[acyl-carrier-protein] synthase I: fabB; 3-oxoacyl-[acyl-carrier-protein] synthase II: fabF2.
Step 6: 3-Oxohexanoyl-[acp] <=> (3R)-3-Hydroxyhexanoyl-[acyl-carrier protein]. (3R)-3-Hydroxyhexanoyl-[acyl-carrier protein] + NADP+ <=> 3-Oxohexanoyl-[acp] + NADPH + H+ (R04953, EC 1.1.1.100). Catalysed by 3-oxoacyl-[acyl-carrier protein] reductase: fabG5, fabG7, fabG8, tsaC2.
Step 7: (3R)-3-Hydroxyhexanoyl-[acyl-carrier protein] <=> trans-Hex-2-enoyl-[acp]. (3R)-3-Hydroxyhexanoyl-[acyl-carrier protein] <=> trans-Hex-2-enoyl-[acp] + H2O (R04954, EC 4.2.1.59). Catalysed by 3-hydroxyacyl-[acyl-carrier protein] dehydratase / trans-2-decenoyl-[acyl-carrier protein] isomerase: fabA; 3-hydroxyacyl-[acyl-carrier-protein] dehydratase: fabZ.
Step 8: trans-Hex-2-enoyl-[acp] <=> Hexanoyl-[acp]. Hexanoyl-[acp] + NAD+ <=> trans-Hex-2-enoyl-[acp] + NADH + H+ (R04955, EC 1.3.1.9). Catalysed by enoyl-[acyl-carrier protein] reductase I: fabI1, fabI2. Alternatively: Hexanoyl-[acp] + NADP+ <=> trans-Hex-2-enoyl-[acp] + NADPH + H+ (R04956, EC 1.3.1.10). Catalysed by enoyl-[acyl-carrier protein] reductase I: fabI1, fabI2.
Step 9: Hexanoyl-[acp] + Malonyl-[acyl-carrier protein] <=> 3-Oxooctanoyl-[acp]. Hexanoyl-[acp] + Malonyl-[acyl-carrier protein] <=> 3-Oxooctanoyl-[acp] + CO2 + Acyl-carrier protein (R04957, EC 2.3.1.179, 2.3.1.41). Catalysed by 3-oxoacyl-[acyl-carrier-protein] synthase I: fabB; 3-oxoacyl-[acyl-carrier-protein] synthase II: fabF2.
Step 10: 3-Oxooctanoyl-[acp] <=> (3R)-3-Hydroxyoctanoyl-[acyl-carrier protein]. (3R)-3-Hydroxyoctanoyl-[acyl-carrier protein] + NADP+ <=> 3-Oxooctanoyl-[acp] + NADPH + H+ (R04536, EC 1.1.1.100). Catalysed by 3-oxoacyl-[acyl-carrier protein] reductase: fabG5, fabG7, fabG8, tsaC2.
Step 11: (3R)-3-Hydroxyoctanoyl-[acyl-carrier protein] <=> trans-Oct-2-enoyl-[acp]. (3R)-3-Hydroxyoctanoyl-[acyl-carrier protein] <=> trans-Oct-2-enoyl-[acp] + H2O (R04537, EC 4.2.1.59). Catalysed by 3-hydroxyacyl-[acyl-carrier protein] dehydratase / trans-2-decenoyl-[acyl-carrier protein] isomerase: fabA; 3-hydroxyacyl-[acyl-carrier-protein] dehydratase: fabZ.
Step 12: trans-Oct-2-enoyl-[acp] <=> Octanoyl-[acp]. Octanoyl-[acp] + NAD+ <=> trans-Oct-2-enoyl-[acp] + NADH + H+ (R04958, EC 1.3.1.9). Catalysed by enoyl-[acyl-carrier protein] reductase I: fabI1, fabI2. Alternatively: Octanoyl-[acp] + NADP+ <=> trans-Oct-2-enoyl-[acp] + NADPH + H+ (R04959, EC 1.3.1.10). Catalysed by enoyl-[acyl-carrier protein] reductase I: fabI1, fabI2.
Step 13: Octanoyl-[acp] + Malonyl-[acyl-carrier protein] <=> 3-Oxodecanoyl-[acp]. Octanoyl-[acp] + Malonyl-[acyl-carrier protein] <=> 3-Oxodecanoyl-[acp] + CO2 + Acyl-carrier protein (R04960, EC 2.3.1.179, 2.3.1.41). Catalysed by 3-oxoacyl-[acyl-carrier-protein] synthase I: fabB; 3-oxoacyl-[acyl-carrier-protein] synthase II: fabF2.
Step 14: 3-Oxodecanoyl-[acp] <=> (3R)-3-Hydroxydecanoyl-[acyl-carrier protein]. (3R)-3-Hydroxydecanoyl-[acyl-carrier protein] + NADP+ <=> 3-Oxodecanoyl-[acp] + NADPH (R04534, EC 1.1.1.100). Catalysed by 3-oxoacyl-[acyl-carrier protein] reductase: fabG5, fabG7, fabG8, tsaC2.
Step 15: (3R)-3-Hydroxydecanoyl-[acyl-carrier protein] <=> trans-Dec-2-enoyl-[acp]. (3R)-3-Hydroxydecanoyl-[acyl-carrier protein] <=> trans-Dec-2-enoyl-[acp] + H2O (R04535, EC 4.2.1.59). Catalysed by 3-hydroxyacyl-[acyl-carrier protein] dehydratase / trans-2-decenoyl-[acyl-carrier protein] isomerase: fabA; 3-hydroxyacyl-[acyl-carrier-protein] dehydratase: fabZ.
Step 16: trans-Dec-2-enoyl-[acp] <=> Decanoyl-[acp]. Decanoyl-[acp] + NAD+ <=> trans-Dec-2-enoyl-[acp] + NADH + H+ (R04961, EC 1.3.1.9). Catalysed by enoyl-[acyl-carrier protein] reductase I: fabI1, fabI2. Alternatively: Decanoyl-[acp] + NADP+ <=> trans-Dec-2-enoyl-[acp] + NADPH + H+ (R04962, EC 1.3.1.10). Catalysed by enoyl-[acyl-carrier protein] reductase I: fabI1, fabI2.
Step 17: Decanoyl-[acp] + Malonyl-[acyl-carrier protein] <=> 3-Oxododecanoyl-[acp]. Decanoyl-[acp] + Malonyl-[acyl-carrier protein] <=> 3-Oxododecanoyl-[acp] + CO2 + Acyl-carrier protein (R04963, EC 2.3.1.179, 2.3.1.41). Catalysed by 3-oxoacyl-[acyl-carrier-protein] synthase I: fabB; 3-oxoacyl-[acyl-carrier-protein] synthase II: fabF2.
Step 18: 3-Oxododecanoyl-[acp] <=> (3R)-3-Hydroxydodecanoyl-[acyl-carrier protein]. (3R)-3-Hydroxydodecanoyl-[acyl-carrier protein] + NADP+ <=> 3-Oxododecanoyl-[acp] + NADPH + H+ (R04964, EC 1.1.1.100). Catalysed by 3-oxoacyl-[acyl-carrier protein] reductase: fabG5, fabG7, fabG8, tsaC2.
Step 19: (3R)-3-Hydroxydodecanoyl-[acyl-carrier protein] <=> trans-Dodec-2-enoyl-[acp]. (3R)-3-Hydroxydodecanoyl-[acyl-carrier protein] <=> trans-Dodec-2-enoyl-[acp] + H2O (R04965, EC 4.2.1.59). Catalysed by 3-hydroxyacyl-[acyl-carrier protein] dehydratase / trans-2-decenoyl-[acyl-carrier protein] isomerase: fabA; 3-hydroxyacyl-[acyl-carrier-protein] dehydratase: fabZ.
Step 20: trans-Dodec-2-enoyl-[acp] <=> Dodecanoyl-[acyl-carrier protein]. Dodecanoyl-[acyl-carrier protein] + NAD+ <=> trans-Dodec-2-enoyl-[acp] + NADH + H+ (R04724, EC 1.3.1.9). Catalysed by enoyl-[acyl-carrier protein] reductase I: fabI1, fabI2. Alternatively: Dodecanoyl-[acyl-carrier protein] + NADP+ <=> trans-Dodec-2-enoyl-[acp] + NADPH + H+ (R04725, EC 1.3.1.10). Catalysed by enoyl-[acyl-carrier protein] reductase I: fabI1, fabI2.
Step 21: Dodecanoyl-[acyl-carrier protein] + Malonyl-[acyl-carrier protein] <=> 3-Oxotetradecanoyl-[acp]. Dodecanoyl-[acyl-carrier protein] + Malonyl-[acyl-carrier protein] <=> 3-Oxotetradecanoyl-[acp] + CO2 + Acyl-carrier protein (R04726, EC 2.3.1.179, 2.3.1.41). Catalysed by 3-oxoacyl-[acyl-carrier-protein] synthase I: fabB; 3-oxoacyl-[acyl-carrier-protein] synthase II: fabF2.
Step 22: 3-Oxotetradecanoyl-[acp] <=> (3R)-3-Hydroxytetradecanoyl-[acyl-carrier protein]. (3R)-3-Hydroxytetradecanoyl-[acyl-carrier protein] + NADP+ <=> 3-Oxotetradecanoyl-[acp] + NADPH + H+ (R04566, EC 1.1.1.100). Catalysed by 3-oxoacyl-[acyl-carrier protein] reductase: fabG5, fabG7, fabG8, tsaC2.
Step 23: (3R)-3-Hydroxytetradecanoyl-[acyl-carrier protein] <=> trans-Tetradec-2-enoyl-[acp]. (3R)-3-Hydroxytetradecanoyl-[acyl-carrier protein] <=> trans-Tetradec-2-enoyl-[acp] + H2O (R04568, EC 4.2.1.59). Catalysed by 3-hydroxyacyl-[acyl-carrier protein] dehydratase / trans-2-decenoyl-[acyl-carrier protein] isomerase: fabA; 3-hydroxyacyl-[acyl-carrier-protein] dehydratase: fabZ.
Step 24: trans-Tetradec-2-enoyl-[acp] <=> Tetradecanoyl-[acp]. Tetradecanoyl-[acp] + NAD+ <=> trans-Tetradec-2-enoyl-[acp] + NADH + H+ (R04966, EC 1.3.1.9). Catalysed by enoyl-[acyl-carrier protein] reductase I: fabI1, fabI2. Alternatively: Tetradecanoyl-[acp] + NADP+ <=> trans-Tetradec-2-enoyl-[acp] + NADPH + H+ (R04967, EC 1.3.1.10). Catalysed by enoyl-[acyl-carrier protein] reductase I: fabI1, fabI2.
Step 25: Tetradecanoyl-[acp] + Malonyl-[acyl-carrier protein] <=> 3-Oxohexadecanoyl-[acp]. Tetradecanoyl-[acp] + Malonyl-[acyl-carrier protein] <=> 3-Oxohexadecanoyl-[acp] + CO2 + Acyl-carrier protein (R04968, EC 2.3.1.179, 2.3.1.41). Catalysed by 3-oxoacyl-[acyl-carrier-protein] synthase I: fabB; 3-oxoacyl-[acyl-carrier-protein] synthase II: fabF2.
Step 26: 3-Oxohexadecanoyl-[acp] <=> (3R)-3-Hydroxypalmitoyl-[acyl-carrier protein]. (3R)-3-Hydroxypalmitoyl-[acyl-carrier protein] + NADP+ <=> 3-Oxohexadecanoyl-[acp] + NADPH + H+ (R04543, EC 1.1.1.100). Catalysed by 3-oxoacyl-[acyl-carrier protein] reductase: fabG5, fabG7, fabG8, tsaC2.
Step 27: (3R)-3-Hydroxypalmitoyl-[acyl-carrier protein] <=> trans-Hexadec-2-enoyl-[acp]. (3R)-3-Hydroxypalmitoyl-[acyl-carrier protein] <=> trans-Hexadec-2-enoyl-[acp] + H2O (R04544, EC 4.2.1.59). Catalysed by 3-hydroxyacyl-[acyl-carrier protein] dehydratase / trans-2-decenoyl-[acyl-carrier protein] isomerase: fabA; 3-hydroxyacyl-[acyl-carrier-protein] dehydratase: fabZ.
Step 28: trans-Hexadec-2-enoyl-[acp] <=> Hexadecanoyl-[acp]. Hexadecanoyl-[acp] + NAD+ <=> trans-Hexadec-2-enoyl-[acp] + NADH + H+ (R04969, EC 1.3.1.9). Catalysed by enoyl-[acyl-carrier protein] reductase I: fabI1, fabI2. Alternatively: Hexadecanoyl-[acp] + NADP+ <=> trans-Hexadec-2-enoyl-[acp] + NADPH + H+ (R04970, EC 1.3.1.10). Catalysed by enoyl-[acyl-carrier protein] reductase I: fabI1, fabI2.

Ethylmalonyl pathway (module M00373, complete in this genome)
Step 1: Acetyl-CoA <=> Acetoacetyl-CoA. 2 Acetyl-CoA <=> CoA + Acetoacetyl-CoA (R00238, EC 2.3.1.9). Catalysed by acetyl-CoA C-acetyltransferase: phbA (FIU92_01165), fadA (FIU92_04565), thlA (FIU92_14500), bktB (FIU92_17455).
Step 2: Acetoacetyl-CoA <=> (R)-3-Hydroxybutanoyl-CoA. (R)-3-Hydroxybutanoyl-CoA + NADP+ <=> Acetoacetyl-CoA + NADPH + H+ (R01977, EC 1.1.1.36). Catalysed by acetoacetyl-CoA reductase: fabG3 (FIU92_01160).
Step 3: (R)-3-Hydroxybutanoyl-CoA <=> Crotonoyl-CoA. (R)-3-Hydroxybutanoyl-CoA <=> Crotonoyl-CoA + H2O (R03027, EC 4.2.1.55). Catalysed by 3-hydroxybutyryl-CoA dehydratase: phaJ (FIU92_13070).
Step 4: Crotonoyl-CoA <=> (2S)-Ethylmalonyl-CoA. (2S)-Ethylmalonyl-CoA + NADP+ <=> Crotonoyl-CoA + CO2 + NADPH + H+ (R09291, EC 1.3.1.85). Catalysed by crotonyl-CoA carboxylase/reductase: ccrA1 (FIU92_01410).
Step 5: (2S)-Ethylmalonyl-CoA <=> (2R)-Ethylmalonyl-CoA (R09979, EC 5.1.99.1). Catalysed by methylmalonyl-CoA/ethylmalonyl-CoA epimerase: FIU92_12830.
Step 6: (2R)-Ethylmalonyl-CoA <=> (2S)-Methylsuccinyl-CoA (R09292, EC 5.4.99.63). Catalysed by ethylmalonyl-CoA mutase: scpA1 (FIU92_01400).
Step 7: (2S)-Methylsuccinyl-CoA <=> 2-Methylfumaryl-CoA. (2S)-Methylsuccinyl-CoA + Electron-transferring flavoprotein <=> 2-Methylfumaryl-CoA + Reduced electron-transferring flavoprotein (R09293, EC 1.3.8.12). Catalysed by (2S)-methylsuccinyl-CoA dehydrogenase: mmgC1 (FIU92_02785).
Step 8: 2-Methylfumaryl-CoA <=> L-erythro-3-Methylmalyl-CoA. L-erythro-3-Methylmalyl-CoA <=> 2-Methylfumaryl-CoA + H2O (R05076, EC 4.2.1.148). Catalysed by 2-methylfumaryl-CoA hydratase: FIU92_01335.
Step 9: L-erythro-3-Methylmalyl-CoA <=> Propanoyl-CoA + Glyoxylate. Propanoyl-CoA + Glyoxylate <=> L-erythro-3-Methylmalyl-CoA (R00934, EC 4.1.3.24). Catalysed by malyl-CoA/(S)-citramalyl-CoA lyase: mcl2 (FIU92_13270), mcl3 (FIU92_19865).
Step 10: Glyoxylate <=> L-Malyl-CoA. L-Malyl-CoA <=> Acetyl-CoA + Glyoxylate (R00473, EC 4.1.3.24). Catalysed by malyl-CoA/(S)-citramalyl-CoA lyase: mcl2, mcl3.
Step 11: L-Malyl-CoA <=> (S)-Malate. L-Malyl-CoA + H2O <=> (S)-Malate + CoA (R10612, EC 3.1.2.30). Catalysed by (3S)-malyl-CoA thioesterase: mcl1 (FIU92_01320).
Step 12: From the product of step 9: Propanoyl-CoA <=> (S)-Methylmalonyl-CoA. ATP + Propanoyl-CoA + HCO3- <=> ADP + Orthophosphate + (S)-Methylmalonyl-CoA (R01859, EC 6.4.1.3). Catalysed by propionyl-CoA carboxylase alpha subunit: accA2 (FIU92_11735); propionyl-CoA carboxylase beta subunit: accD1 (FIU92_11760).
Step 13: (S)-Methylmalonyl-CoA <=> (R)-Methylmalonyl-CoA. (R)-Methylmalonyl-CoA <=> (S)-Methylmalonyl-CoA (R02765, EC 5.1.99.1). Catalysed by methylmalonyl-CoA/ethylmalonyl-CoA epimerase: FIU92_12830.
Step 14: (R)-Methylmalonyl-CoA <=> Succinyl-CoA (R00833, EC 5.4.99.2). Catalysed by methylmalonyl-CoA mutase: scpA3 (FIU92_11725).

Citrate cycle (TCA cycle, Krebs cycle) (module M00009, complete in this genome)
Step 1: Acetyl-CoA + Oxaloacetate <=> Citrate. Citrate + CoA <=> Acetyl-CoA + H2O + Oxaloacetate (R00351, EC 2.3.3.1). Catalysed by citrate synthase: gltA2 (FIU92_08290).
Step 2: Citrate <=> Isocitrate. Citrate <=> cis-Aconitate + H2O (R01325, EC 4.2.1.3). Catalysed by aconitate hydratase: acnA (FIU92_09730); aconitate hydratase 2 / 2-methylisocitrate dehydratase: acnB (FIU92_00405). Then: Isocitrate <=> cis-Aconitate + H2O (R01900, EC 4.2.1.3). Catalysed by aconitate hydratase: acnA; aconitate hydratase 2 / 2-methylisocitrate dehydratase: acnB. Alternatively: Citrate <=> Isocitrate (R01324, EC 4.2.1.3). Catalysed by aconitate hydratase: acnA; aconitate hydratase 2 / 2-methylisocitrate dehydratase: acnB.
Step 3: Isocitrate <=> 2-Oxoglutarate. Isocitrate + NADP+ <=> Oxalosuccinate + NADPH + H+ (R01899, EC 1.1.1.42). Catalysed by isocitrate dehydrogenase: icd (FIU92_19090). Then: Oxalosuccinate <=> 2-Oxoglutarate + CO2 (R00268, EC 1.1.1.42). Catalysed by isocitrate dehydrogenase: icd. Alternatively: Isocitrate + NADP+ <=> 2-Oxoglutarate + CO2 + NADPH + H+ (R00267, EC 1.1.1.42). Catalysed by isocitrate dehydrogenase: icd.
Step 4: 2-Oxoglutarate + Enzyme N6-(lipoyl)lysine => [Dihydrolipoyllysine-residue succinyltransferase] S-succinyldihydrolipoyllysine. 2-Oxoglutarate + Thiamin diphosphate <=> 3-Carboxy-1-hydroxypropyl-ThPP + CO2 (R00621, EC 1.2.4.2). Catalysed by 2-oxoglutarate dehydrogenase E1 component: sucA (FIU92_01275). Then: 3-Carboxy-1-hydroxypropyl-ThPP + Enzyme N6-(lipoyl)lysine <=> [Dihydrolipoyllysine-residue succinyltransferase] S-succinyldihydrolipoyllysine + Thiamin diphosphate (R03316, EC 1.2.4.2). Catalysed by 2-oxoglutarate dehydrogenase E1 component: sucA. Alternatively: 2-Oxoglutarate + Enzyme N6-(lipoyl)lysine <=> [Dihydrolipoyllysine-residue succinyltransferase] S-succinyldihydrolipoyllysine + CO2 (R01700, EC 1.2.4.2). Catalysed by 2-oxoglutarate dehydrogenase E1 component: sucA.
Step 5: [Dihydrolipoyllysine-residue succinyltransferase] S-succinyldihydrolipoyllysine => Succinyl-CoA + Enzyme N6-(dihydrolipoyl)lysine. Succinyl-CoA + Enzyme N6-(dihydrolipoyl)lysine <=> CoA + [Dihydrolipoyllysine-residue succinyltransferase] S-succinyldihydrolipoyllysine (R02570, EC 2.3.1.61). Catalysed by 2-oxoglutarate dehydrogenase E2 component (dihydrolipoamide succinyltransferase): sucB (FIU92_01270).
Step 6: Enzyme N6-(dihydrolipoyl)lysine <=> Enzyme N6-(lipoyl)lysine. Enzyme N6-(dihydrolipoyl)lysine + NAD+ <=> Enzyme N6-(lipoyl)lysine + NADH + H+ (R07618, EC 1.8.1.4). Catalysed by dihydrolipoyl dehydrogenase: lpd1 (FIU92_01260), lpd2 (FIU92_09330), lpd3 (FIU92_19825).
Step 7: Succinyl-CoA <=> Succinate. ATP + Succinate + CoA <=> ADP + Orthophosphate + Succinyl-CoA (R00405, EC 6.2.1.5). Catalysed by succinyl-CoA synthetase alpha subunit: sucD1 (FIU92_01290); succinyl-CoA synthetase beta subunit: sucC1 (FIU92_01300).
Step 8: Succinate <=> Fumarate. Quinone + Succinate <=> Hydroquinone + Fumarate (R02164, EC 1.3.5.1). Catalysed by succinate dehydrogenase flavoprotein subunit: sdhA (FIU92_01355); succinate dehydrogenase iron-sulfur subunit: sdhB (FIU92_01370); succinate dehydrogenase cytochrome b subunit: sdhC (FIU92_01345); succinate dehydrogenase membrane anchor subunit: FIU92_01350.
Step 9: Fumarate <=> (S)-Malate. (S)-Malate <=> Fumarate + H2O (R01082, EC 4.2.1.2). Catalysed by fumarate hydratase, class II: fumC (FIU92_07190).
Step 10: (S)-Malate <=> Oxaloacetate. (S)-Malate + NAD+ <=> Oxaloacetate + NADH + H+ (R00342, EC 1.1.1.37). Catalysed by malate dehydrogenase: mdh1 (FIU92_01305), mdh2 (FIU92_05010).

Valine/isoleucine biosynthesis, pyruvate => valine / 2-oxobutanoate => isoleucine (module M00019, complete in this genome)
Step 1: Pyruvate <=> (S)-2-Acetolactate. (S)-2-Acetolactate + CO2 <=> 2 Pyruvate (R00226, EC 2.2.1.6). Catalysed by acetolactate synthase I/II/III large subunit: alsS (FIU92_04720), ilvB1 (FIU92_09240), aruI (FIU92_13430), ilvB2 (FIU92_19980); acetolactate synthase I/III small subunit: ilvH (FIU92_09245).
Step 2: (S)-2-Acetolactate <=> 3-Hydroxy-3-methyl-2-oxobutanoic acid (R05071, EC 1.1.1.86). Catalysed by ketol-acid reductoisomerase: ilvC (FIU92_05660).
Step 3: 3-Hydroxy-3-methyl-2-oxobutanoic acid => (R)-2,3-Dihydroxy-3-methylbutanoate. (R)-2,3-Dihydroxy-3-methylbutanoate + NADP+ <=> 3-Hydroxy-3-methyl-2-oxobutanoic acid + NADPH + H+ (R04440, EC 1.1.1.86). Catalysed by ketol-acid reductoisomerase: ilvC.
* Alternative to steps 2-3: (S)-2-Acetolactate => (R)-2,3-Dihydroxy-3-methylbutanoate. (R)-2,3-Dihydroxy-3-methylbutanoate + NADP+ <=> (S)-2-Acetolactate + NADPH + H+ (R04439, EC 1.1.1.86). Catalysed by ketol-acid reductoisomerase: ilvC.
Step 4: (R)-2,3-Dihydroxy-3-methylbutanoate <=> 3-Methyl-2-oxobutanoic acid. (R)-2,3-Dihydroxy-3-methylbutanoate <=> 3-Methyl-2-oxobutanoic acid + H2O (R04441, EC 4.2.1.9). Catalysed by dihydroxy-acid dehydratase: ilvD (FIU92_16995).
Step 5: 3-Methyl-2-oxobutanoic acid <=> L-Valine. L-Valine + 2-Oxoglutarate <=> 3-Methyl-2-oxobutanoic acid + L-Glutamate (R01214, EC 2.6.1.42). Catalysed by branched-chain amino acid aminotransferase: ilvE1 (FIU92_01495), ilvE3 (FIU92_16900).
Step 6: New starting compound: 2-Oxobutanoate <=> (S)-2-Aceto-2-hydroxybutanoate. Pyruvate + 2-Oxobutanoate <=> (S)-2-Aceto-2-hydroxybutanoate + CO2 (R08648, EC 2.2.1.6). Catalysed by acetolactate synthase I/II/III large subunit: alsS, ilvB1, aruI, ilvB2; acetolactate synthase I/III small subunit: ilvH.
Step 7: (S)-2-Aceto-2-hydroxybutanoate <=> (R)-3-Hydroxy-3-methyl-2-oxopentanoate (R05069, EC 1.1.1.86). Catalysed by ketol-acid reductoisomerase: ilvC.
Step 8: (R)-3-Hydroxy-3-methyl-2-oxopentanoate => (R)-2,3-Dihydroxy-3-methylpentanoate. (R)-2,3-Dihydroxy-3-methylpentanoate + NADP+ <=> (R)-3-Hydroxy-3-methyl-2-oxopentanoate + NADPH + H+ (R05068, EC 1.1.1.86). Catalysed by ketol-acid reductoisomerase: ilvC.
Step 9: (R)-2,3-Dihydroxy-3-methylpentanoate <=> (S)-3-Methyl-2-oxopentanoic acid. (R)-2,3-Dihydroxy-3-methylpentanoate <=> (S)-3-Methyl-2-oxopentanoic acid + H2O (R05070, EC 4.2.1.9). Catalysed by dihydroxy-acid dehydratase: ilvD.
Step 10: (S)-3-Methyl-2-oxopentanoic acid <=> L-Isoleucine. L-Isoleucine + 2-Oxoglutarate <=> (S)-3-Methyl-2-oxopentanoic acid + L-Glutamate (R02199, EC 2.6.1.42). Catalysed by branched-chain amino acid aminotransferase: ilvE1, ilvE3.

De novo purine biosynthesis, PRPP + glutamine => IMP (module M00048, complete in this genome)
Step 1: 5-Phospho-alpha-D-ribose 1-diphosphate + L-Glutamine <=> 5-Phosphoribosylamine. 5-Phosphoribosylamine + Diphosphate + L-Glutamate <=> L-Glutamine + 5-Phospho-alpha-D-ribose 1-diphosphate + H2O (R01072, EC 2.4.2.14). Catalysed by amidophosphoribosyltransferase: purF2 (FIU92_08680).
Step 2: 5-Phosphoribosylamine <=> 5'-Phosphoribosylglycinamide. ATP + 5-Phosphoribosylamine + Glycine <=> ADP + Orthophosphate + 5'-Phosphoribosylglycinamide (R04144, EC 6.3.4.13). Catalysed by phosphoribosylamine---glycine ligase: purD (FIU92_05540).
Step 3: 5'-Phosphoribosylglycinamide <=> 5'-Phosphoribosyl-N-formylglycinamide. 10-Formyltetrahydrofolate + 5'-Phosphoribosylglycinamide <=> Tetrahydrofolate + 5'-Phosphoribosyl-N-formylglycinamide (R04325, EC 2.1.2.2). Catalysed by phosphoribosylglycinamide formyltransferase 1: purN (FIU92_08330).
Step 4: 5'-Phosphoribosyl-N-formylglycinamide <=> 2-(Formamido)-N1-(5'-phosphoribosyl)acetamidine. ATP + 5'-Phosphoribosyl-N-formylglycinamide + L-Glutamine + H2O <=> ADP + Orthophosphate + 2-(Formamido)-N1-(5'-phosphoribosyl)acetamidine + L-Glutamate (R04463, EC 6.3.5.3). Catalysed by phosphoribosylformylglycinamidine synthase subunit PurS: FIU92_07120; phosphoribosylformylglycinamidine synthase subunit PurQ / glutaminase: purQ (FIU92_07130); phosphoribosylformylglycinamidine synthase subunit PurL: purL (FIU92_07035).
Step 5: 2-(Formamido)-N1-(5'-phosphoribosyl)acetamidine <=> Aminoimidazole ribotide. ATP + 2-(Formamido)-N1-(5'-phosphoribosyl)acetamidine <=> ADP + Orthophosphate + Aminoimidazole ribotide (R04208, EC 6.3.3.1). Catalysed by phosphoribosylformylglycinamidine cyclo-ligase: purM (FIU92_08335).
Step 6: Aminoimidazole ribotide <=> 5-Carboxyamino-1-(5-phospho-D-ribosyl)imidazole. ATP + Aminoimidazole ribotide + HCO3- <=> ADP + Orthophosphate + 5-Carboxyamino-1-(5-phospho-D-ribosyl)imidazole (R07404, EC 6.3.4.18). Catalysed by 5-(carboxyamino)imidazole ribonucleotide synthase: purK (FIU92_13015).
Step 7: 5-Carboxyamino-1-(5-phospho-D-ribosyl)imidazole <=> 1-(5-Phospho-D-ribosyl)-5-amino-4-imidazolecarboxylate (R07405, EC 5.4.99.18). Catalysed by 5-(carboxyamino)imidazole ribonucleotide mutase: purE (FIU92_13005).
Step 8: 1-(5-Phospho-D-ribosyl)-5-amino-4-imidazolecarboxylate <=> 1-(5'-Phosphoribosyl)-5-amino-4-(N-succinocarboxamide)-imidazole. ATP + 1-(5-Phospho-D-ribosyl)-5-amino-4-imidazolecarboxylate + L-Aspartate <=> ADP + Orthophosphate + 1-(5'-Phosphoribosyl)-5-amino-4-(N-succinocarboxamide)-imidazole (R04591, EC 6.3.2.6). Catalysed by phosphoribosylaminoimidazole-succinocarboxamide synthase: purC (FIU92_07110).
Step 9: 1-(5'-Phosphoribosyl)-5-amino-4-(N-succinocarboxamide)-imidazole <=> 1-(5'-Phosphoribosyl)-5-amino-4-imidazolecarboxamide. 1-(5'-Phosphoribosyl)-5-amino-4-(N-succinocarboxamide)-imidazole <=> Fumarate + 1-(5'-Phosphoribosyl)-5-amino-4-imidazolecarboxamide (R04559, EC 4.3.2.2). Catalysed by adenylosuccinate lyase: purB (FIU92_09705).
Step 10: 1-(5'-Phosphoribosyl)-5-amino-4-imidazolecarboxamide <=> 1-(5'-Phosphoribosyl)-5-formamido-4-imidazolecarboxamide. 10-Formyltetrahydrofolate + 1-(5'-Phosphoribosyl)-5-amino-4-imidazolecarboxamide <=> Tetrahydrofolate + 1-(5'-Phosphoribosyl)-5-formamido-4-imidazolecarboxamide (R04560, EC 2.1.2.3). Catalysed by phosphoribosylaminoimidazolecarboxamide formyltransferase / IMP cyclohydrolase: purH (FIU92_15125).
Step 11: 1-(5'-Phosphoribosyl)-5-formamido-4-imidazolecarboxamide <=> IMP. IMP + H2O <=> 1-(5'-Phosphoribosyl)-5-formamido-4-imidazolecarboxamide (R01127, EC 3.5.4.10). Catalysed by phosphoribosylaminoimidazolecarboxamide formyltransferase / IMP cyclohydrolase: purH.

Cobalamin biosynthesis, aerobic, uroporphyrinogen III => precorrin 2 => cobyrinate a,c-diamide (module M00925, complete in this genome)
Step 1: Uroporphyrinogen III <=> Precorrin 2. 2 S-Adenosyl-L-methionine + Uroporphyrinogen III <=> 2 S-Adenosyl-L-homocysteine + Precorrin 2 (R03194, EC 2.1.1.107). Catalysed by uroporphyrin-III C-methyltransferase: sumT1 (FIU92_04735), sumT2 (FIU92_06805), sumT3 (FIU92_19620).
Step 2: Precorrin 2 <=> Precorrin 3A. S-Adenosyl-L-methionine + Precorrin 2 <=> S-Adenosyl-L-homocysteine + Precorrin 3A + H+ (R03948, EC 2.1.1.130). Catalysed by precorrin-2/cobalt-factor-2 C20-methyltransferase: cobI (FIU92_04770).
Step 3: Precorrin 3A <=> Precorrin 3B. Precorrin 3A + Oxygen + NADH + H+ <=> Precorrin 3B + NAD+ + H2O (R05217, EC 1.14.13.83). Catalysed by precorrin-3B synthase: FIU92_04780.
Step 4: Precorrin 3B <=> Precorrin 4. S-Adenosyl-L-methionine + Precorrin 3B <=> S-Adenosyl-L-homocysteine + Precorrin 4 (R05180, EC 2.1.1.131). Catalysed by precorrin-3B C17-methyltransferase / cobalt-factor III methyltransferase: cobJ (FIU92_04765).
Step 5: Precorrin 4 <=> Precorrin 5. S-Adenosyl-L-methionine + Precorrin 4 <=> S-Adenosyl-L-homocysteine + Precorrin 5 (R05181, EC 2.1.1.133). Catalysed by precorrin-4/cobalt-precorrin-4 C11-methyltransferase: cobM (FIU92_04745).
Step 6: Precorrin 5 <=> Precorrin 6X. Precorrin 6X + Acetate + S-Adenosyl-L-homocysteine <=> Precorrin 5 + S-Adenosyl-L-methionine + H2O (R05219, EC 2.1.1.152). Catalysed by precorrin-6A synthase: FIU92_04730.
Step 7: Precorrin 6X <=> Precorrin 6Y. Precorrin 6Y + NADP+ <=> Precorrin 6X + NADPH + H+ (R05150, EC 1.3.1.54). Catalysed by precorrin-6A/cobalt-precorrin-6A reductase: cobK (FIU92_04760).
Step 8: Precorrin 6Y <=> Precorrin 8X. 2 S-Adenosyl-L-methionine + Precorrin 6Y <=> 2 S-Adenosyl-L-homocysteine + Precorrin 8X + CO2 (R05149, EC 2.1.1.132). Catalysed by precorrin-6B C5,15-methyltransferase / cobalt-precorrin-6B C5,C15-methyltransferase: cobL (FIU92_04755).
Step 9: Precorrin 8X <=> Hydrogenobyrinate (R05177, EC 5.4.99.61). Catalysed by precorrin-8X/cobalt-precorrin-8 methylmutase: cobH (FIU92_04775).
Step 10: Hydrogenobyrinate <=> Hydrogenobyrinate a,c diamide. Hydrogenobyrinate + 2 L-Glutamine + 2 ATP + 2 H2O <=> Hydrogenobyrinate a,c diamide + 2 Orthophosphate + 2 L-Glutamate + 2 ADP (R05224, EC 6.3.5.9). Catalysed by cobyrinic acid a,c-diamide synthase: cobB2 (FIU92_04740).
Step 11: Hydrogenobyrinate a,c diamide <=> Cob(II)yrinate a,c diamide. Hydrogenobyrinate a,c diamide + Cobalt ion + ATP + H2O <=> Cob(II)yrinate a,c diamide + Orthophosphate + ADP + H+ (R05227, EC 6.6.1.2). Catalysed by cobaltochelatase CobN: cobN1 (FIU92_04785); cobaltochelatase CobS: cobS2 (FIU92_11290); cobaltochelatase CobT: cobT (FIU92_11295).

Lysine biosynthesis, succinyl-DAP pathway, aspartate => lysine (module M00016, complete in this genome)
Step 1: L-Aspartate <=> 4-Phospho-L-aspartate. ATP + L-Aspartate <=> ADP + 4-Phospho-L-aspartate (R00480, EC 2.7.2.4). Catalysed by aspartate kinase: lysC (FIU92_03820).
Step 2: 4-Phospho-L-aspartate <=> L-Aspartate 4-semialdehyde. L-Aspartate 4-semialdehyde + Orthophosphate + NADP+ <=> 4-Phospho-L-aspartate + NADPH + H+ (R02291, EC 1.2.1.11). Catalysed by aspartate-semialdehyde dehydrogenase: asd2 (FIU92_16065).
Step 3: L-Aspartate 4-semialdehyde <=> (2S,4S)-4-Hydroxy-2,3,4,5-tetrahydrodipicolinate. L-Aspartate 4-semialdehyde + Pyruvate <=> (2S,4S)-4-Hydroxy-2,3,4,5-tetrahydrodipicolinate + H2O (R10147, EC 4.3.3.7). Catalysed by 4-hydroxy-tetrahydrodipicolinate synthase: dapA1 (FIU92_12410), dapA2 (FIU92_14375), nanA (FIU92_19510).
Step 4: (2S,4S)-4-Hydroxy-2,3,4,5-tetrahydrodipicolinate <=> 2,3,4,5-Tetrahydrodipicolinate. 2,3,4,5-Tetrahydrodipicolinate + NAD+ + H2O <=> (2S,4S)-4-Hydroxy-2,3,4,5-tetrahydrodipicolinate + NADH + H+ (R04198, EC 1.17.1.8). Catalysed by 4-hydroxy-tetrahydrodipicolinate reductase: dapB (FIU92_15170). Alternatively: 2,3,4,5-Tetrahydrodipicolinate + NADP+ + H2O <=> (2S,4S)-4-Hydroxy-2,3,4,5-tetrahydrodipicolinate + NADPH + H+ (R04199, EC 1.17.1.8). Catalysed by 4-hydroxy-tetrahydrodipicolinate reductase: dapB.
Step 5: 2,3,4,5-Tetrahydrodipicolinate <=> N-Succinyl-2-L-amino-6-oxoheptanedioate. Succinyl-CoA + 2,3,4,5-Tetrahydrodipicolinate + H2O <=> CoA + N-Succinyl-2-L-amino-6-oxoheptanedioate (R04365, EC 2.3.1.117). Catalysed by 2,3,4,5-tetrahydropyridine-2,6-dicarboxylate N-succinyltransferase: dapD (FIU92_14860).
Step 6: N-Succinyl-2-L-amino-6-oxoheptanedioate <=> N-Succinyl-LL-2,6-diaminoheptanedioate. N-Succinyl-LL-2,6-diaminoheptanedioate + 2-Oxoglutarate <=> N-Succinyl-2-L-amino-6-oxoheptanedioate + L-Glutamate (R04475, EC 2.6.1.17). Catalysed by acetylornithine/N-succinyldiaminopimelate aminotransferase: argD1 (FIU92_03920).
Step 7: N-Succinyl-LL-2,6-diaminoheptanedioate <=> LL-2,6-Diaminoheptanedioate. N-Succinyl-LL-2,6-diaminoheptanedioate + H2O <=> Succinate + LL-2,6-Diaminoheptanedioate (R02734, EC 3.5.1.18). Catalysed by succinyl-diaminopimelate desuccinylase: dapE2 (FIU92_14840).
Step 8: LL-2,6-Diaminoheptanedioate <=> meso-2,6-Diaminoheptanedioate (R02735, EC 5.1.1.7). Catalysed by diaminopimelate epimerase: dapF (FIU92_15885).
Step 9: meso-2,6-Diaminoheptanedioate <=> L-Lysine. meso-2,6-Diaminoheptanedioate <=> L-Lysine + CO2 (R00451, EC 4.1.1.20). Catalysed by diaminopimelate decarboxylase: lysA (FIU92_01215).

Cobalamin biosynthesis, cobyrinate a,c-diamide => cobalamin (module M00122, complete in this genome)
Step 1: Cob(II)yrinate a,c diamide <=> Adenosyl cobyrinate a,c diamide. 2 ATP + 2 Cob(II)yrinate a,c diamide + [Reduced NADPH---hemoprotein reductase] <=> 2 Triphosphate + 2 Adenosyl cobyrinate a,c diamide + [Oxidized NADPH---hemoprotein reductase] (R12184, EC 2.5.1.17). Catalysed by cob(I)alamin adenosyltransferase: FIU92_02865; cob(I)alamin adenosyltransferase: cobO (FIU92_15940).
Step 2: Adenosyl cobyrinate a,c diamide <=> Adenosyl cobyrinate hexaamide. Adenosyl cobyrinate a,c diamide + 4 L-Glutamine + 4 ATP + 4 H2O <=> Adenosyl cobyrinate hexaamide + 4 L-Glutamate + 4 Orthophosphate + 4 ADP (R05225, EC 6.3.5.10). Catalysed by adenosylcobyric acid synthase: cobQ (FIU92_04825).
Step 3: Adenosyl cobyrinate hexaamide <=> Adenosyl cobinamide. ATP + Adenosyl cobyrinate hexaamide + (R)-1-Aminopropan-2-ol <=> ADP + Orthophosphate + Adenosyl cobinamide (R07302, EC 6.3.1.10). Catalysed by cobalamin biosynthesis protein CobC: cobD (FIU92_02590); adenosylcobinamide-phosphate synthase: FIU92_02585.
Step 4: Adenosyl cobinamide <=> Adenosyl cobinamide phosphate. Adenosyl cobinamide + ATP <=> Adenosyl cobinamide phosphate + ADP (R05221, EC 2.7.1.156). Catalysed by adenosylcobinamide kinase / adenosylcobinamide-phosphate guanylyltransferase: cobP (FIU92_01555). Alternatively: Adenosyl cobinamide + GTP <=> Adenosyl cobinamide phosphate + GDP (R06558, EC 2.7.1.156). Catalysed by adenosylcobinamide kinase / adenosylcobinamide-phosphate guanylyltransferase: cobP.
* Alternative to steps 3-4: Adenosyl cobyrinate hexaamide <=> Adenosyl cobinamide phosphate. Adenosyl cobyrinate hexaamide + D-1-Aminopropan-2-ol O-phosphate + ATP <=> Adenosyl cobinamide phosphate + ADP + Orthophosphate (R06529, EC 6.3.1.10). Catalysed by cobalamin biosynthesis protein CobC: cobD; adenosylcobinamide-phosphate synthase: FIU92_02585.
Step 5: Adenosyl cobinamide phosphate <=> Adenosine-GDP-cobinamide. Adenosyl cobinamide phosphate + GTP <=> Adenosine-GDP-cobinamide + Diphosphate (R05222, EC 2.7.7.62). Catalysed by adenosylcobinamide kinase / adenosylcobinamide-phosphate guanylyltransferase: cobP.
Step 6: New starting compound: Dimethylbenzimidazole <=> N1-(5-Phospho-alpha-D-ribosyl)-5,6-dimethylbenzimidazole. Nicotinate D-ribonucleotide + Dimethylbenzimidazole <=> Nicotinate + N1-(5-Phospho-alpha-D-ribosyl)-5,6-dimethylbenzimidazole + H+ (R04148, EC 2.4.2.21). Catalysed by nicotinate-nucleotide--dimethylbenzimidazole phosphoribosyltransferase: cobU (FIU92_05965).
Step 7: N1-(5-Phospho-alpha-D-ribosyl)-5,6-dimethylbenzimidazole <=> alpha-Ribazole. N1-(5-Phospho-alpha-D-ribosyl)-5,6-dimethylbenzimidazole + H2O <=> alpha-Ribazole + Orthophosphate (R04594, EC 3.1.3.73). Catalysed by alpha-ribazole phosphatase: cobC (FIU92_01550).
Step 8: Adenosine-GDP-cobinamide + alpha-Ribazole <=> Cobamide coenzyme. Cobamide coenzyme + GMP <=> Adenosine-GDP-cobinamide + alpha-Ribazole (R05223, EC 2.7.8.26). Catalysed by adenosylcobinamide-GDP ribazoletransferase: cobS1 (FIU92_05960).

Pimeloyl-ACP biosynthesis, BioC-BioH pathway, malonyl-ACP => pimeloyl-ACP (module M00572, complete in this genome)
Step 1: Malonyl-[acyl-carrier protein] <=> Malonyl-[acp] methyl ester. S-Adenosyl-L-methionine + Malonyl-[acyl-carrier protein] <=> S-Adenosyl-L-homocysteine + Malonyl-[acp] methyl ester (R09543, EC 2.1.1.197). Catalysed by malonyl-CoA O-methyltransferase: bioC (FIU92_18885).
